Xenobiotics metabolism in Streptococcus agalactiae GB00202
Subsystem of AGORA2 Streptococcus agalactiae GB00202, a genome-scale metabolic model of Streptococcus agalactiae GB00202, version 2.01. It holds 26 reactions and 21 genes.

1. alcophosphamide:NAD+ oxidoreductase
   Aldophosphamide + H+ + NADH ⇌ Alcophosphamide + NAD+  (cytosol)
   Genes: SAG0315_RS110875 or QOR44_RS07990 or SAG0315_RS110870

2. 2-carboxybenzaldehyde dehydrogenase
   H2O + NAD+ + o-Formylbenzoic acid ⇌ 2 H+ + NADH + Phthalate  (cytosol)
   Genes: WP_000542450.1 or SAG0315_RS116330

3. cis-3-Chloro-2-propene-1-ol:NAD+ oxidoreductase
   cis-3-Chloro-2-propene-1-ol + NAD+ ⇌ cis-3-Chloroallyl aldehyde + H+ + NADH  (cytosol)
   Genes: SAG0315_RS110870 or QOR44_RS07990 or SAG0315_RS110875

4. Cyromazine hydrolase
   Cyclopropylmelamine + H2O + H+ ⇌ N-Cyclopropylammeline + Ammonium  (cytosol)
   Genes: SAG0315_RS117685

5. N-Cyclopropylammeline Hydrolase
   N-Cyclopropylammeline + H2O + H+ ⇌ N-Cyclopropylammelide + Ammonium  (cytosol)
   Genes: SAG0315_RS117685

6. N-Cyclopropylammelide Hydrolase
   N-Cyclopropylammelide + H2O + H+ ⇌ Cyanuric acid + Cyclopropylamine  (cytosol)
   Genes: SAG0315_RS117685

7. Dichloromethane chloride-lyase (chloride-hydrolysing)
   Dichloromethane + H2O ⇌ 2 Hydrochloric Acid + formaldehyde  (cytosol)
   Genes: SAG0315_RS116130 or WP_000149079.1

8. formaldehyde:NAD+ oxidoreductase (mycothiol-formylating)
   formaldehyde + Mycothiol + NAD+ ⇌ H+ + NADH + S-Formylmycothiol  (cytosol)
   Genes: SAG0315_RS116330 or WP_000542450.1

9. 5-deoxy-5-fluorocytidine aminohydrolase
   5-Deoxy-5-fluorocytidine + H2O + H+ ⇌ 5-Deoxy-5-fluorouridine + Ammonium  (cytosol)
   Genes: SAG0315_RS115410

10. N-Formimino-L-aspartate hydroxylase
   N-Formimino-L-aspartate ⇌ H2O + Imidazolone acetate  (cytosol)
   Genes: SAG0315_RS118100

11. 5-fluorouridine monophosphate:diphosphate phospho-alpha-D-ribosyl-transferase
   5-Fluorouracil + H+ + 5-Phospho-alpha-D-ribose 1-diphosphate ⇌ 5-Fluorouridine monophosphate + Diphosphate  (cytosol)
   Genes: WP_000220672.1 or SAG0315_RS110735

12. 2-Hydroxy-cyclohexan-1-one amidohydrolase
   epsilon-Caprolactam + H2O ⇌ 6-Aminohexanoate  (cytosol)
   Genes: SAG0315_RS118100

13. Trichloroethanol:NAD+ Oxidoreductase, EC 1.1.1.1
   Chloral Hydrate + H+ + NADH → Trichloroethanol + H2O + NAD+  (cytosol)
   Genes: SAG0315_RS110870 or QOR44_RS07990 or SAG0315_RS110875
   KEGG R07105

14. 4-Hydroxymethylsalicylaldehyde: NAD+ Oxidoreductase
   2-Hydroxy-4-hydroxymethyl-benzaldehyde + H2O + NAD+ ⇌ 4-Hydroxymethylsalicylate + 2 H+ + NADH  (cytosol)
   Genes: WP_000542450.1 or SAG0315_RS116330

15. 1-Hydroxy-2-naphthaldehyde: NAD+ Oxidoreductase
   1-Hydroxy-2-naphthaldehyde + H2O + NAD+ ⇌ 1-Hydroxy-2-naphthoate + 2 H+ + NADH  (cytosol)
   Genes: WP_000542450.1 or SAG0315_RS116330

16. 4-hydroxy-5-phenyltetrahydro-1,3-oxazin-2-one:NAD+ oxidoreductase
   4-Hydroxy-5-phenyltetrahydro-1,3-oxazin-2-one + NAD+ ⇌ 5-Phenyl-1,3-oxazinane-2,4-dione + H+ + NADH  (cytosol)
   Genes: SAG0315_RS110875 or QOR44_RS07990 or SAG0315_RS110870

17. ATP:5-methyldeoxycytidine-5-phosphate phosphotransferase
   ATP + Deoxy-5-methylcytidylate ⇌ 5-Methyldeoxycytidine diphosphate + ADP  (cytosol)
   Genes: pyrH

18. 3-Methylsalicylaldehyde: NAD+ Oxidoreductase
   H2O + 2-Hydroxy-3-methylbenzaldehyde + NAD+ ⇌ 3-Methylsalicylate + 2 H+ + NADH  (cytosol)
   Genes: SAG0315_RS116330 or WP_000542450.1

19. 1-Naphthaldehyde: NAD+ Oxidoreductase
   1-Naphthaldehyde + H2O + NAD+ ⇌ alpha-Naphthoic acid + 2 H+ + NADH  (cytosol)
   Genes: SAG0315_RS116330 or WP_000542450.1

20. 2-Naphthaldehyde: NAD+ Oxidoreductase
   2-Naphthaldehyde + H2O + NAD+ ⇌ beta-Naphthoic acid + 2 H+ + NADH  (cytosol)
   Genes: SAG0315_RS116330 or WP_000542450.1

21. 2-phenyl-1,3-propanediol monocarbamate:NAD+ oxidoreductase
   2-Phenyl-1,3-propanediol monocarbamate + NAD+ ⇌ 3-Carbamoyl-2-phenylpropionaldehyde + H+ + NADH  (cytosol)
   Genes: QOR44_RS07990 or SAG0315_RS110875 or SAG0315_RS110870

22. ATP:streptomycin 6-phosphotransferase
   ATP + Streptomycin ⇌ ADP + Streptomycin 6-phosphate  (cytosol)
   Genes: WP_000909523.1 or SAG0315_RS113745

23. Triacetolactone lactonohydrolase
   H2O + Triacetate lactone ⇌ Triacetate  (cytosol)
   Genes: SAG0315_RS110810

24. trans-3-Chloro-2-propene-1-ol:NAD+ oxidoreductase
   NAD+ + trans-3-Chloro-2-propene-1-ol ⇌ H+ + NADH + trans-3-Chloroallyl aldehyde  (cytosol)
   Genes: QOR44_RS07990 or SAG0315_RS110875 or SAG0315_RS110870

25. 6-thioinosine 5-monophosphate:NAD+ oxidoreductase
   6-Thioinosine 5-monophosphate + H2O + NAD+ ⇌ 6-Thioxanthine 5-monophosphate + H+ + NADH  (cytosol)
   Genes: WP_000073441.1

26. ATP:viomycin O-phosphotransferase
   ATP + Viomycin ⇌ ADP + H+ + O-Phosphoviomycin  (cytosol)
   Genes: SAG0315_RS114735 or WP_000833762.1 or WP_000744293.1 or WP_000177414.1